407148.6 (emmamglass/Bacterial_Pathogens_GENRE_Database): Riboflavin metabolism
Organism: Campylobacter jejuni subsp. jejuni 81116
9 reactions and 7 genes.
The model file names no subsystems; reactions are grouped by the subsystem or pathway that their identifiers have in BiGG, VMH, KEGG or MetaCyc, so a group may be only a fragment of its pathway.
Identifiers like cjv:MTVDSCj20_1583 are KEGG genes, often of other species, which seem to stand in for this genome's matching genes.

1. 5-Amino-6-(5-Phosphoribitylamino)Uracil:Nadp+ 1'-Oxidoreductase, EC 1.1.1.193
   5-Amino-6--5-phosphoribitylaminouracil + NADP ⇌ NADPH + H+ + 5-Amino-6--5-phosphoribosylaminouracil  (cytosol)
   Genes: cjv:MTVDSCj20_1583

2. GTP 7,8-8,9-dihydrolase (diphosphate-forming), EC 3.5.4.25
   3 H2O + GTP → PPi + Formate + 3 H+ + 2,5-Diamino-6-(5'-phosphoribosylamino)-4-pyrimidineone  (cytosol)
   Genes: cju:C8J_0933 or cje:Cj0572

3. 2,5-Diamino-6-hydroxy-4-(5-phosphoribosylamino)-pyrimidine 2-aminohydrolase, EC 3.5.4.26
   2,5-Diamino-6-(5'-phosphoribosylamino)-4-pyrimidineone + H2O + H+ → 5-Amino-6--5-phosphoribosylaminouracil + NH3  (cytosol)
   Genes: cjv:MTVDSCj20_1583

4. 3,4-Dihydroxy-2-butanone 4-phosphate synthase, EC 4.1.99.12
   D-Ribulose5-phosphate → Formate + H+ + 3-4-dihydroxy-2-butanone4-phosphate  (cytosol)
   Genes: cje:Cj0572

5. 5-amino-6-(D-ribitylamino)uracil butanedionetransferase, EC 2.5.1.78
   4--1-D-Ribitylamino-5-aminouracil + 3-4-dihydroxy-2-butanone4-phosphate → 6-7-Dimethyl-8--1-D-ribityllumazine + 2 H2O + Phosphate + H+  (cytosol)
   Genes: cje:Cj0383c

6. 6,7-Dimethyl-8-(1-D-ribityl)lumazine:6,7-dimethyl-8-(1-D-ribityl), EC 2.5.1.9
   H+ + 2 6-7-Dimethyl-8--1-D-ribityllumazine → Riboflavin + 4--1-D-Ribitylamino-5-aminouracil  (cytosol)
   Genes: cju:C8J_1161

7. ATP:riboflavin 5'-phosphotransferase, EC 2.7.1.26
   ATP + Riboflavin ⇌ ADP + FMN  (cytosol)
   Genes: sbr:SY1_23010 or cjm:CJM1_0566

8. ATP:FMN adenylyltransferase, EC 2.7.7.2
   ATP + FMN → PPi + FAD  (cytosol)
   Genes: sbr:SY1_23010 or cjm:CJM1_0566

9. 5-amino-6-(5-phosphoribitylamino)uracil phosphatase, EC 3.1.3.-, 3.1.3.104
   H2O + 5-Amino-6--5-phosphoribitylaminouracil → Phosphate + 4--1-D-Ribitylamino-5-aminouracil  (cytosol)